A KEGG organism pathway
Organism: Klebsiella oxytoca CAV1374 (Prokaryotes > Bacteria > Enterobacteria > Klebsiella)
Genes are placed on KEGG's reference pathway by orthology. The organism may not use every step.

[Reactions]
  L-Leucine <=> 4-Methyl-2-oxopentanoate. L-Leucine + 2-Oxoglutarate <=> 4-Methyl-2-oxopentanoate + L-Glutamate (R01090, EC 2.6.1.42). Catalysed by branched-chain amino acid aminotransferase: AB185_06320.
  Enzyme N6-(dihydrolipoyl)lysine => Enzyme N6-(lipoyl)lysine. Enzyme N6-(dihydrolipoyl)lysine + NAD+ <=> Enzyme N6-(lipoyl)lysine + NADH + H+ (R07618, EC 1.8.1.4). Catalysed by dihydrolipoyl dehydrogenase: AB185_31385, AB185_22655.
  (R)-Methylmalonyl-CoA <=> Succinyl-CoA (R00833, EC 5.4.99.2). Catalysed by methylmalonyl-CoA mutase: AB185_11585.
  2-Methylbut-2-enoyl-CoA => (2S,3S)-3-Hydroxy-2-methylbutanoyl-CoA. (2S,3S)-3-Hydroxy-2-methylbutanoyl-CoA <=> 2-Methylbut-2-enoyl-CoA + H2O (R04204, EC 4.2.1.17). Catalysed by enoyl-CoA hydratase: AB185_21645; 3-hydroxyacyl-CoA dehydrogenase / enoyl-CoA hydratase / 3-hydroxybutyryl-CoA epimerase: fadJ (AB185_15460); 3-hydroxyacyl-CoA dehydrogenase / enoyl-CoA hydratase / 3-hydroxybutyryl-CoA epimerase / enoyl-CoA isomerase: fadB (AB185_05910).
  (2S,3S)-3-Hydroxy-2-methylbutanoyl-CoA <=> 2-Methylacetoacetyl-CoA. (2S,3S)-3-Hydroxy-2-methylbutanoyl-CoA + NAD+ <=> 2-Methylacetoacetyl-CoA + NADH + H+ (R04203, EC 1.1.1.35). Catalysed by 3-hydroxyacyl-CoA dehydrogenase / enoyl-CoA hydratase / 3-hydroxybutyryl-CoA epimerase: fadJ; 3-hydroxyacyl-CoA dehydrogenase / enoyl-CoA hydratase / 3-hydroxybutyryl-CoA epimerase / enoyl-CoA isomerase: fadB.
  2-Methylacetoacetyl-CoA => Propanoyl-CoA + Acetyl-CoA. Propanoyl-CoA + Acetyl-CoA <=> CoA + 2-Methylacetoacetyl-CoA (R00927, EC 2.3.1.16). Catalysed by acetyl-CoA acyltransferase: fadA (AB185_05915), fadI (AB185_15455).
  Acetyl-CoA <=> Acetoacetyl-CoA. 2 Acetyl-CoA <=> CoA + Acetoacetyl-CoA (R00238, EC 2.3.1.16, 2.3.1.9). Catalysed by acetyl-CoA C-acetyltransferase: AB185_11885, AB185_12150; acetyl-CoA acyltransferase: fadA, fadI.
  2-Methylprop-2-enoyl-CoA => (S)-3-Hydroxyisobutyryl-CoA. 2-Methylprop-2-enoyl-CoA + H2O <=> (S)-3-Hydroxyisobutyryl-CoA (R04224, EC 4.2.1.17). Catalysed by enoyl-CoA hydratase: AB185_21645; 3-hydroxyacyl-CoA dehydrogenase / enoyl-CoA hydratase / 3-hydroxybutyryl-CoA epimerase: fadJ; 3-hydroxyacyl-CoA dehydrogenase / enoyl-CoA hydratase / 3-hydroxybutyryl-CoA epimerase / enoyl-CoA isomerase: fadB.
  3-Methylcrotonyl-CoA <=> 3-Hydroxyisovaleryl-CoA. 3-Hydroxyisovaleryl-CoA <=> 3-Methylcrotonyl-CoA + H2O (R04137, EC 4.2.1.17). Catalysed by enoyl-CoA hydratase: AB185_21645; 3-hydroxyacyl-CoA dehydrogenase / enoyl-CoA hydratase / 3-hydroxybutyryl-CoA epimerase: fadJ; 3-hydroxyacyl-CoA dehydrogenase / enoyl-CoA hydratase / 3-hydroxybutyryl-CoA epimerase / enoyl-CoA isomerase: fadB.
  L-Valine <=> 3-Methyl-2-oxobutanoic acid. L-Valine + 2-Oxoglutarate <=> 3-Methyl-2-oxobutanoic acid + L-Glutamate (R01214, EC 2.6.1.42). Catalysed by branched-chain amino acid aminotransferase: AB185_06320.
  2-Methyl-3-oxopropanoate => Propanoyl-CoA. 2-Methyl-3-oxopropanoate + CoA + NAD+ <=> Propanoyl-CoA + CO2 + NADH + H+ (R00922, EC 1.2.1.27). Catalysed by malonate-semialdehyde dehydrogenase (acetylating) / methylmalonate-semialdehyde dehydrogenase: AB185_33215, AB185_33420.
  L-Isoleucine <=> (S)-3-Methyl-2-oxopentanoic acid. L-Isoleucine + 2-Oxoglutarate <=> (S)-3-Methyl-2-oxopentanoic acid + L-Glutamate (R02199, EC 2.6.1.42). Catalysed by branched-chain amino acid aminotransferase: AB185_06320.

Name of this pathway: Valine, leucine and isoleucine degradation - Klebsiella oxytoca CAV1374
KEGG pathway koc00280
Class: Metabolism > Amino acid metabolism
